Glycine, serine and threonine metabolism in Odoribacter splanchnicus
Subsystem of 28118.6 (emmamglass/PATHGENN), a genome-scale metabolic model of Odoribacter splanchnicus. It holds 26 reactions and 32 genes.
The model file names no subsystems; reactions are grouped by the subsystem or pathway that their identifiers have in BiGG, VMH, KEGG or MetaCyc, so a group may be only a fragment of its pathway.
Gene identifiers with a prefix, such as bmul:NP80_5360, appear to be sequence matches in KEGG and can belong to other species.

reaction | equation | compartment | EC | gene rule | PMID
R09800 | Ectoine + H2O ⇌ (2S)-2-acetamido-4-aminobutanoate | cytosol | 3.5.4.44 | bmul:NP80_5360 or hadh:FRZ61_08310 or pci:PCH70_18590 or bfd:NCTC4823_03395 | -
5,10-Methylenetetrahydrofolate:glycine hydroxymethyltransferase | L-Serine + Tetrahydrofolate ⇌ Glycine + 5-10-Methylenetetrahydrofolate + H2O | cytosol | 2.1.2.1 | osp:Odosp_1619 | -
Rxn0-5234.M.Chlamyexp.L-Allo-Threonine | L-Allothreonine ⇌ Glycine + Acetaldehyde | cytosol | 4.1.2.48, 4.1.2.49, 4.1.2.5 | osp:Odosp_0286 | -
Threonine Aldolase | L-Threonine ⇌ Glycine + Acetaldehyde | cytosol | 4.1.2.5 | osp:Odosp_0286 | -
Acetyl-Coa:Glycine C-Acetyltransferase | Acetyl-CoA + Glycine ⇌ L-2-Amino-acetoacetate + CoA | cytosol | 2.3.1.29 | osp:Odosp_3226 or osp:Odosp_3460 | -
L-Threonine:NAD+ oxidoreductase | NAD + L-Threonine ⇌ NADH + H+ + L-2-Amino-acetoacetate | cytosol | 1.1.1.103 | spib:G8759_17270 | -
Glycine-Cleavage Complex (Lipoylprotein), Mitochondrial | Glycine + H+ + Lipoylprotein ⇌ S-Aminomethyldihydrolipoylprotein + CO2 | cytosol | 1.4.4.2 | osp:Odosp_1928 | -
S-Aminomethyldihydrolipoylprotein:(6S)-Tetrahydrofolate Aminomethyltransferase (Ammonia-Forming) | Tetrahydrofolate + S-Aminomethyldihydrolipoylprotein ⇌ NH3 + 5-10-Methylenetetrahydrofolate + Dihydrolipolprotein | cytosol | 2.1.2.10 | osp:Odosp_1791 | -
dihydrolipoylprotein:NAD+ oxidoreductase | Dihydrolipolprotein + NAD ⇌ Lipoylprotein + NADH + H+ | cytosol | 1.8.1.4 | osp:Odosp_2171 | -
L-Serine Ammonia-Lyase | L-Serine → NH3 + Pyruvate | cytosol | 4.2.1.13, 4.3.1.17, 4.3.1.19 | osp:Odosp_0658 or osp:Odosp_2900 | -
Creatine amidinohydrolase | Creatine + H2O → Urea + Sarcosine | cytosol | 3.5.3.3 | apm:HIMB5_00002710 | -
SARCOX-RXN | H2O + O2 + Sarcosine → Formaldehyde + H2O2 + Glycine | cytosol | 1.5.3.1 | psyt:DSAG12_02398 | -
L-Serine Hydro-Lyase (Adding Hydrogen Sulfide, L-Cysteine-Forming) | H2S + L-Serine + H+ ⇌ H2O + L-Cysteine | cytosol | 4.2.1.22 | fll:EI427_18610 | -
CYSTATHIONINE-BETA-SYNTHASE-RXN | Homocysteine + L-Serine ⇌ (2R)-2-azaniumyl-4-{[(2R)-2-azaniumyl-2-carboxylatoethyl]sulfanyl}butanoate + H2O | cytosol | 4.2.1.22 | fll:EI427_18610 | -
Phosphoglycerate Dehydrogenase | NAD + 3-Phosphoglycerate ⇌ 3-Phosphonooxypyruvate + NADH + H+ | cytosol | 1.1.1.95 | mbas:ALGA_1648 or osp:Odosp_1789 | -
3Php Transaminase | phosphoserine + 2-Oxoglutarate ⇌ L-Glutamate + 3-Phosphonooxypyruvate | cytosol | 2.6.1.52 | osp:Odosp_1790 | -
L-2,4-diaminobutyrate:2-oxoglutarate 4-aminotransferase | L-Glutamate + L-Aspartate4-semialdehyde ⇌ L-2,4-Diaminobutyrate + 2-Oxoglutarate | cytosol | 2.6.1.-, 2.6.1.76 | pbh:AAW51_2718 | -
Tryptophan Synthase | L-Serine + Indoleglycerol phosphate ⇌ H2O + L-Tryptophan + Glyceraldehyde3-phosphate | cytosol | 4.2.1.20 | osp:Odosp_3244 or osp:Odosp_0788 or osp:Odosp_0833 | -
O-Phospho-L-homoserine phospho-lyase (adding water) | O-Phospho-L-homoserine + H2O → Phosphate + L-Threonine | cytosol | 4.2.3.1, 4.2.99.2 | msj:MSSAC_2709 | -
L-serine dehydratase | L-Threonine → NH3 + 2-Oxobutyrate | cytosol | 4.3.1.19 | osp:Odosp_2900 | -
Cdp-Diacylglycerol:L-Serine 3-Phosphatidyltransferase | CDP-diacylglycerol + L-Serine ⇌ CMP + H+ + ps_BS | cytosol | 2.7.8.8 | osp:Odosp_3130 | -
Homoserine Dehydrogenase | L-Homoserine + NAD ⇌ L-Aspartate4-semialdehyde + NADH + H+ | cytosol | 1.1.1.3 | bvs:BARVI_06030 | -
Homoserine Dehydrogenase | NADP + L-Homoserine ⇌ NADPH + H+ + L-Aspartate4-semialdehyde | cytosol | 1.1.1.3 | bvs:BARVI_06030 | -
Aspartate-Semialdehyde Dehydrogenase | NADPH + H+ + 4-Phospho-L-aspartate ⇌ NADP + Phosphate + L-Aspartate4-semialdehyde | cytosol | 1.2.1.11 | osp:Odosp_2866 or kci:CKCE_0405 | -
Aspartate Kinase | ATP + L-Aspartate ⇌ 4-Phospho-L-aspartate + ADP | cytosol | 2.7.2.4 | bvs:BARVI_06030 or osp:Odosp_3521 or osp:Odosp_2480 | -
D-Glycerate Dehydrogenase | NAD + Glycerate ⇌ Hydroxypyruvate + NADH + H+ | cytosol | 1.1.1.26, 1.1.1.29, 1.1.1.81 | osp:Odosp_1417 | -